superpathway of chorismate metabolism in Lentilactobacillus parafarraginis F0439
Subsystem of Lactobacillus parafarraginis F0439 (Tjmoutinho/Lactobacillus), a genome-scale metabolic model of Lentilactobacillus parafarraginis F0439. It holds 3 reactions and 1 gene.
The model file names no subsystems; reactions are grouped by the subsystem or pathway that their identifiers have in BiGG, VMH, KEGG or MetaCyc, so a group may be only a fragment of its pathway.

1. GTP 7,8-8,9-dihydrolase (rxn00299_c), EC 3.5.4.16
   H2O + GTP → Formate + H+ + 7,8-Dihydroneopterin 3'-triphosphate  (cytosol)
   Genes: 797515_._3_._peg_._2353

2. 1,4-dihydroxy-2-naphthoate octaprenyltransferase (rxn08333_c), EC 2.5.1.74
   1-4-Dihydroxy-2-naphthoate + Farnesylfarnesylgeraniol → CO2 + PPi + 2-Demethylmenaquinol 8  (cytosol)

3. S-adenosylmethione:2-demthylmenaquinole methyltransferase (menaquinone 8) (rxn08130_c), EC 2.1.1.163
   S-Adenosyl-L-methionine + 2-Demethylmenaquinol 8 → S-Adenosyl-homocysteine + H+ + Menaquinol 8  (cytosol)